One subsystem of SRR9205712.asm1 (Gibbons-Lab/2021_microbiome_course_data), a genome-scale metabolic model of an organism or community that the file does not name: 5 reactions and 3 genes.
The model file names no subsystems; reactions are grouped by the subsystem or pathway that their identifiers have in BiGG, VMH, KEGG or MetaCyc, so a group may be only a fragment of its pathway.

reaction | equation | compartment | EC | gene rule | PMID
Hydroxymethylpyrimidine kinase (CTP) | 4-Amino-5-hydroxymethyl-2-methylpyrimidine + CTP => 4-Amino-2-methyl-5-phosphomethylpyrimidine + CDP + H+ | cytosol | - | k141_112_147 | -
Hydroxymethylpyrimidine kinase (UTP) | 4-Amino-5-hydroxymethyl-2-methylpyrimidine + UTP => 4-Amino-2-methyl-5-phosphomethylpyrimidine + H+ + UDP | cytosol | - | k141_112_147 | -
Hydroxymethylpyrimidine kinase (GTP) | 4-Amino-5-hydroxymethyl-2-methylpyrimidine + GTP => 4-Amino-2-methyl-5-phosphomethylpyrimidine + GDP + H+ | cytosol | - | k141_112_147 | -
5,10-methylenetetrahydrofolate reductase (FADH2) | Flavin adenine dinucleotide reduced + H+ + 5,10-Methylenetetrahydrofolate => 5-Methyltetrahydrofolate + Flavin adenine dinucleotide oxidized | cytosol | 1.7.99.5 | k141_77_103 | -
Phosphopantothenate-cysteine ligase | D-4'-Phosphopantothenate + CTP + L-Cysteine => N-((R)-4-Phosphopantothenoyl)-L-cysteine + CDP + H+ + Phosphate | cytosol | 6.3.2.5 | k141_5_6 | -

Subsystem: Vitamins and Cofactor Biosynthesis